UDP-N-acetyl-D-glucosamine biosynthesis II in an organism or community that the file does not name
Subsystem of filtered-Reactions.tbl (DriesClose/Validation-PaRMMoSaHN), a genome-scale metabolic model of an organism or community that the file does not name. It holds 12 reactions and 6 genes.

- D-Glucose + ATP -> H+ + ADP + D-glucose-6-phosphate in the cytosol. ATP:D-glucose 6-phosphotransferase (EC 2.7.1.1, 2.7.1.2), encoded by KDHFCO_11945.
- D-glucose-6-phosphate <-> D-fructose-6-phosphate in the cytosol. D-glucose-6-phosphate aldose-ketose-isomerase (EC 5.3.1.9), encoded by KDHFCO_12730.
- L-Glutamine + D-fructose-6-phosphate <-> L-Glutamate + D-Glucosamine phosphate in the cytosol. L-glutamine:D-fructose-6-phosphate isomerase (deaminating) (EC 2.6.1.16, 5.3.1.19), encoded by KDHFCO_07875.
- L-Glutamine + 6-O-phosphonato-beta-D-fructofuranose <-> L-Glutamate + D-Glucosamine phosphate in the cytosol. L-glutamine:D-fructose-6-phosphate isomerase (deaminating) (EC 2.6.1.16, 5.3.1.19), encoded by KDHFCO_07875.
- Acetyl-CoA + D-Glucosamine phosphate -> H+ + CoA + N-Acetyl-D-glucosamine 6-phosphate in the cytosol. Acetyl-CoA:D-glucosamine-6-phosphate N-acetyltransferase (EC 2.3.1.4), encoded by KDHFCO_00630.
- N-Acetyl-D-glucosamine 6-phosphate <-> N-Acetyl-D-glucosamine1-phosphate in the cytosol. N-Acetyl-D-glucosamine 1-phosphate 1,6-phosphomutase (EC 5.4.2.3, 2.7.5.2), encoded by KDHFCO_02345.
- UTP + N-Acetyl-D-glucosamine1-phosphate <-> PPi + UDP-N-acetylglucosamine in the cytosol. UTP:N-acetyl-alpha-D-glucosamine-1-phosphate uridylyltransferase (EC 2.7.7.23), encoded by KDHFCO_10725.
- beta-D-Glucose 6-phosphate <-> D-fructose-6-phosphate in the cytosol. beta-D-Glucose 6-phosphate ketol-isomerase (EC 5.3.1.9), encoded by KDHFCO_12730.
- D-glucose-6-phosphate <-> beta-D-Glucose 6-phosphate in the cytosol. alpha-D-Glucose 6-phosphate ketol-isomerase (EC 5.3.1.9), encoded by KDHFCO_12730.
- beta-D-Glucose + ATP -> H+ + ADP + beta-D-Glucose 6-phosphate in the cytosol. ATP:beta-D-glucose 6-phosphotransferase (EC 2.7.1.1, 2.7.1.2), encoded by KDHFCO_11945.
- ATP + ALPHA-D-GLUCOSE -> H+ + ADP + 6-O-phosphonato-alpha-D-glucopyranose in the cytosol. ATP:alpha-D-glucose 6-phosphotransferase (EC 2.7.1.1, 2.7.1.2), encoded by KDHFCO_11945.
- 6-O-phosphonato-alpha-D-glucopyranose <-> 6-O-phosphonato-beta-D-fructofuranose in the cytosol. alpha-D-Glucose 6-phosphate ketol-isomerase (EC 5.3.1.9), encoded by KDHFCO_12730.

Genes: KDHFCO_11945, KDHFCO_10725, KDHFCO_07875, KDHFCO_12730, KDHFCO_00630, KDHFCO_02345